Lecithin retinol acyltransferase (gene LRAT, UniProt O95237, HMDBP01912, locus 4q32.1); also called Phosphatidylcholine--retinol O-acyltransferase (part 7 of 10)

Organism: Homo sapiens

Associated metabolites:
PC(20:5(5Z,8Z,11Z,14Z,16E)-OH(18R)/P-18:1(11Z)); PC(20:5(5Z,8Z,11Z,14Z,16E)-OH(18R)/P-18:1(9Z)); PC(20:5(5Z,8Z,11Z,14Z,17Z)/18:1(12Z)-2OH(9,10)); PC(20:5(5Z,8Z,11Z,14Z,17Z)/18:1(12Z)-O(9S,10R)); PC(20:5(5Z,8Z,11Z,14Z,17Z)/18:1(9Z)-O(12,13)); PC(20:5(5Z,8Z,11Z,14Z,17Z)/18:2(10E,12Z)+=O(9)); PC(20:5(5Z,8Z,11Z,14Z,17Z)/18:2(9Z,11E)+=O(13)); PC(20:5(5Z,8Z,11Z,14Z,17Z)/18:3(10,12,15)-OH(9)); PC(20:5(5Z,8Z,11Z,14Z,17Z)/18:3(9,11,15)-OH(13)); PC(20:5(5Z,8Z,11Z,14Z,17Z)/20:3(5Z,11Z,14Z)-O(8,9)); PC(20:5(5Z,8Z,11Z,14Z,17Z)/20:3(5Z,8Z,11Z)-O(14R,15S)); PC(20:5(5Z,8Z,11Z,14Z,17Z)/20:3(5Z,8Z,14Z)-O(11S,12R)); PC(20:5(5Z,8Z,11Z,14Z,17Z)/20:3(6,8,11)-OH(5)); PC(20:5(5Z,8Z,11Z,14Z,17Z)/20:3(8Z,11Z,14Z)-2OH(5,6)); PC(20:5(5Z,8Z,11Z,14Z,17Z)/20:3(8Z,11Z,14Z)-O(5,6)); PC(20:5(5Z,8Z,11Z,14Z,17Z)/20:4(5E,8Z,12Z,14Z)-OH(11R)); PC(20:5(5Z,8Z,11Z,14Z,17Z)/20:4(5Z,7E,11Z,14Z)-OH(9)); PC(20:5(5Z,8Z,11Z,14Z,17Z)/20:4(5Z,8Z,10E,14Z)-OH(12S)); PC(20:5(5Z,8Z,11Z,14Z,17Z)/20:4(5Z,8Z,11Z,13E)+=O(15)); PC(20:5(5Z,8Z,11Z,14Z,17Z)/20:4(5Z,8Z,11Z,13E)-OH(15S)); PC(20:5(5Z,8Z,11Z,14Z,17Z)/20:4(5Z,8Z,11Z,14Z)-OH(16R)); PC(20:5(5Z,8Z,11Z,14Z,17Z)/20:4(5Z,8Z,11Z,14Z)-OH(17)); PC(20:5(5Z,8Z,11Z,14Z,17Z)/20:4(5Z,8Z,11Z,14Z)-OH(18R)); PC(20:5(5Z,8Z,11Z,14Z,17Z)/20:4(5Z,8Z,11Z,14Z)-OH(19S)); PC(20:5(5Z,8Z,11Z,14Z,17Z)/20:4(5Z,8Z,11Z,14Z)-OH(20)); PC(20:5(5Z,8Z,11Z,14Z,17Z)/20:4(6E,8Z,11Z,13E)-2OH(5S,15S)); PC(20:5(5Z,8Z,11Z,14Z,17Z)/20:4(6E,8Z,11Z,14Z)+=O(5)); PC(20:5(5Z,8Z,11Z,14Z,17Z)/20:4(6E,8Z,11Z,14Z)-OH(5S)); PC(20:5(5Z,8Z,11Z,14Z,17Z)/20:4(6Z,8E,10E,14Z)-2OH(5S,12R)); PC(20:5(5Z,8Z,11Z,14Z,17Z)/20:4(7E,9E,11Z,13E)-3OH(5S,6R,15S)); PC(20:5(5Z,8Z,11Z,14Z,17Z)/20:4(8Z,11Z,14Z,17Z)-2OH(5S,6R)); PC(20:5(5Z,8Z,11Z,14Z,17Z)/20:5(5Z,8Z,10E,14Z,17Z)-OH(12)); PC(20:5(5Z,8Z,11Z,14Z,17Z)/20:5(5Z,8Z,11Z,14Z,16E)-OH(18)); PC(20:5(5Z,8Z,11Z,14Z,17Z)/20:5(5Z,8Z,11Z,14Z,16E)-OH(18R)); PC(20:5(5Z,8Z,11Z,14Z,17Z)/20:5(6E,8Z,11Z,14Z,17Z)-OH(5)); PC(20:5(5Z,8Z,11Z,14Z,17Z)/20:5(7Z,9Z,11E,13E,17Z)-3OH(5,6,15)); PC(20:5(5Z,8Z,11Z,14Z,17Z)/22:5(4Z,7Z,10Z,13Z,19Z)-O(16,17)); PC(20:5(5Z,8Z,11Z,14Z,17Z)/22:6(4Z,7Z,10Z,12E,16Z,19Z)-OH(14)); PC(20:5(5Z,8Z,11Z,14Z,17Z)/22:6(4Z,7Z,10Z,13E,15E,19Z)-OH(17)); PC(20:5(5Z,8Z,11Z,14Z,17Z)/22:6(4Z,7Z,11E,13Z,15E,19Z)-2OH(10S,17)); PC(20:5(5Z,8Z,11Z,14Z,17Z)/22:6(4Z,8Z,10Z,13Z,16Z,19Z)-OH(7)); PC(20:5(5Z,8Z,11Z,14Z,17Z)/22:6(5Z,7Z,10Z,13Z,16Z,19Z)-OH(4)); PC(20:5(5Z,8Z,11Z,14Z,17Z)/22:6(5Z,8E,10Z,13Z,15E,19Z)-2OH(7S, 17S)); PC(20:5(5Z,8Z,11Z,14Z,17Z)/5-iso PGF2VI); PC(20:5(5Z,8Z,11Z,14Z,17Z)/6 keto-PGF1alpha); PC(20:5(5Z,8Z,11Z,14Z,17Z)/LTE4); PC(20:5(5Z,8Z,11Z,14Z,17Z)/PGD1); PC(20:5(5Z,8Z,11Z,14Z,17Z)/PGD2); PC(20:5(5Z,8Z,11Z,14Z,17Z)/PGE1); PC(20:5(5Z,8Z,11Z,14Z,17Z)/PGE2); PC(20:5(5Z,8Z,11Z,14Z,17Z)/PGF1alpha); PC(20:5(5Z,8Z,11Z,14Z,17Z)/PGF2alpha); PC(20:5(5Z,8Z,11Z,14Z,17Z)/PGJ2); PC(20:5(5Z,8Z,11Z,14Z,17Z)/TXB2); PC(20:5(6E,8Z,11Z,14Z,17Z)-OH(5)/14:0); PC(20:5(6E,8Z,11Z,14Z,17Z)-OH(5)/14:1(9Z)); PC(20:5(6E,8Z,11Z,14Z,17Z)-OH(5)/15:0); PC(20:5(6E,8Z,11Z,14Z,17Z)-OH(5)/16:0); PC(20:5(6E,8Z,11Z,14Z,17Z)-OH(5)/16:1(9Z)); PC(20:5(6E,8Z,11Z,14Z,17Z)-OH(5)/17:0); PC(20:5(6E,8Z,11Z,14Z,17Z)-OH(5)/18:0); PC(20:5(6E,8Z,11Z,14Z,17Z)-OH(5)/18:1(11Z)); PC(20:5(6E,8Z,11Z,14Z,17Z)-OH(5)/18:1(9Z)); PC(20:5(6E,8Z,11Z,14Z,17Z)-OH(5)/18:2(9Z,12Z)); PC(20:5(6E,8Z,11Z,14Z,17Z)-OH(5)/18:3(6Z,9Z,12Z)); PC(20:5(6E,8Z,11Z,14Z,17Z)-OH(5)/18:3(9Z,12Z,15Z)); PC(20:5(6E,8Z,11Z,14Z,17Z)-OH(5)/18:4(6Z,9Z,12Z,15Z)); PC(20:5(6E,8Z,11Z,14Z,17Z)-OH(5)/20:0); PC(20:5(6E,8Z,11Z,14Z,17Z)-OH(5)/20:1(11Z)); PC(20:5(6E,8Z,11Z,14Z,17Z)-OH(5)/20:2(11Z,14Z)); PC(20:5(6E,8Z,11Z,14Z,17Z)-OH(5)/20:3(5Z,8Z,11Z)); PC(20:5(6E,8Z,11Z,14Z,17Z)-OH(5)/20:3(8Z,11Z,14Z)); PC(20:5(6E,8Z,11Z,14Z,17Z)-OH(5)/20:4(5Z,8Z,11Z,14Z)); PC(20:5(6E,8Z,11Z,14Z,17Z)-OH(5)/20:4(8Z,11Z,14Z,17Z)); PC(20:5(6E,8Z,11Z,14Z,17Z)-OH(5)/20:5(5Z,8Z,11Z,14Z,17Z)); PC(20:5(6E,8Z,11Z,14Z,17Z)-OH(5)/22:0); PC(20:5(6E,8Z,11Z,14Z,17Z)-OH(5)/22:1(13Z)); PC(20:5(6E,8Z,11Z,14Z,17Z)-OH(5)/22:2(13Z,16Z)); PC(20:5(6E,8Z,11Z,14Z,17Z)-OH(5)/22:3(10Z,13Z,16Z)); PC(20:5(6E,8Z,11Z,14Z,17Z)-OH(5)/22:4(7Z,10Z,13Z,16Z)); PC(20:5(6E,8Z,11Z,14Z,17Z)-OH(5)/22:5(4Z,7Z,10Z,13Z,16Z)); PC(20:5(6E,8Z,11Z,14Z,17Z)-OH(5)/22:5(7Z,10Z,13Z,16Z,19Z)); PC(20:5(6E,8Z,11Z,14Z,17Z)-OH(5)/22:6(4Z,7Z,10Z,13Z,16Z,19Z)); PC(20:5(6E,8Z,11Z,14Z,17Z)-OH(5)/24:0); PC(20:5(6E,8Z,11Z,14Z,17Z)-OH(5)/24:1(15Z)); PC(20:5(6E,8Z,11Z,14Z,17Z)-OH(5)/2:0); PC(20:5(6E,8Z,11Z,14Z,17Z)-OH(5)/DiMe(11,3)); PC(20:5(6E,8Z,11Z,14Z,17Z)-OH(5)/DiMe(11,5)); PC(20:5(6E,8Z,11Z,14Z,17Z)-OH(5)/DiMe(13,5)); PC(20:5(6E,8Z,11Z,14Z,17Z)-OH(5)/DiMe(9,3)); PC(20:5(6E,8Z,11Z,14Z,17Z)-OH(5)/DiMe(9,5)); PC(20:5(6E,8Z,11Z,14Z,17Z)-OH(5)/P-16:0); PC(20:5(6E,8Z,11Z,14Z,17Z)-OH(5)/P-18:0); PC(20:5(6E,8Z,11Z,14Z,17Z)-OH(5)/P-18:1(11Z)); PC(20:5(6E,8Z,11Z,14Z,17Z)-OH(5)/P-18:1(9Z)); PC(20:5(7Z,9Z,11E,13E,17Z)-3OH(5,6,15)/14:0); PC(20:5(7Z,9Z,11E,13E,17Z)-3OH(5,6,15)/14:1(9Z)); PC(20:5(7Z,9Z,11E,13E,17Z)-3OH(5,6,15)/15:0); PC(20:5(7Z,9Z,11E,13E,17Z)-3OH(5,6,15)/16:0); PC(20:5(7Z,9Z,11E,13E,17Z)-3OH(5,6,15)/16:1(9Z)); PC(20:5(7Z,9Z,11E,13E,17Z)-3OH(5,6,15)/17:0); PC(20:5(7Z,9Z,11E,13E,17Z)-3OH(5,6,15)/18:0); PC(20:5(7Z,9Z,11E,13E,17Z)-3OH(5,6,15)/18:1(11Z)); PC(20:5(7Z,9Z,11E,13E,17Z)-3OH(5,6,15)/18:1(9Z)); PC(20:5(7Z,9Z,11E,13E,17Z)-3OH(5,6,15)/18:2(9Z,12Z)); PC(20:5(7Z,9Z,11E,13E,17Z)-3OH(5,6,15)/18:3(6Z,9Z,12Z)); PC(20:5(7Z,9Z,11E,13E,17Z)-3OH(5,6,15)/18:3(9Z,12Z,15Z)); PC(20:5(7Z,9Z,11E,13E,17Z)-3OH(5,6,15)/18:4(6Z,9Z,12Z,15Z)); PC(20:5(7Z,9Z,11E,13E,17Z)-3OH(5,6,15)/20:0); PC(20:5(7Z,9Z,11E,13E,17Z)-3OH(5,6,15)/20:1(11Z)); PC(20:5(7Z,9Z,11E,13E,17Z)-3OH(5,6,15)/20:2(11Z,14Z)); PC(20:5(7Z,9Z,11E,13E,17Z)-3OH(5,6,15)/20:3(5Z,8Z,11Z)); PC(20:5(7Z,9Z,11E,13E,17Z)-3OH(5,6,15)/20:3(8Z,11Z,14Z)); PC(20:5(7Z,9Z,11E,13E,17Z)-3OH(5,6,15)/20:4(5Z,8Z,11Z,14Z)); PC(20:5(7Z,9Z,11E,13E,17Z)-3OH(5,6,15)/20:4(8Z,11Z,14Z,17Z)); PC(20:5(7Z,9Z,11E,13E,17Z)-3OH(5,6,15)/20:5(5Z,8Z,11Z,14Z,17Z)); PC(20:5(7Z,9Z,11E,13E,17Z)-3OH(5,6,15)/22:0); PC(20:5(7Z,9Z,11E,13E,17Z)-3OH(5,6,15)/22:1(13Z)); PC(20:5(7Z,9Z,11E,13E,17Z)-3OH(5,6,15)/22:2(13Z,16Z)); PC(20:5(7Z,9Z,11E,13E,17Z)-3OH(5,6,15)/22:3(10Z,13Z,16Z)); PC(20:5(7Z,9Z,11E,13E,17Z)-3OH(5,6,15)/22:4(7Z,10Z,13Z,16Z)); PC(20:5(7Z,9Z,11E,13E,17Z)-3OH(5,6,15)/22:5(4Z,7Z,10Z,13Z,16Z)); PC(20:5(7Z,9Z,11E,13E,17Z)-3OH(5,6,15)/22:5(7Z,10Z,13Z,16Z,19Z)); PC(20:5(7Z,9Z,11E,13E,17Z)-3OH(5,6,15)/22:6(4Z,7Z,10Z,13Z,16Z,19Z)); PC(20:5(7Z,9Z,11E,13E,17Z)-3OH(5,6,15)/24:0); PC(20:5(7Z,9Z,11E,13E,17Z)-3OH(5,6,15)/24:1(15Z)); PC(20:5(7Z,9Z,11E,13E,17Z)-3OH(5,6,15)/2:0); PC(20:5(7Z,9Z,11E,13E,17Z)-3OH(5,6,15)/DiMe(11,3)); PC(20:5(7Z,9Z,11E,13E,17Z)-3OH(5,6,15)/DiMe(11,5)); PC(20:5(7Z,9Z,11E,13E,17Z)-3OH(5,6,15)/DiMe(13,5)); PC(20:5(7Z,9Z,11E,13E,17Z)-3OH(5,6,15)/DiMe(9,3)); PC(20:5(7Z,9Z,11E,13E,17Z)-3OH(5,6,15)/DiMe(9,5)); PC(20:5(7Z,9Z,11E,13E,17Z)-3OH(5,6,15)/P-16:0); PC(20:5(7Z,9Z,11E,13E,17Z)-3OH(5,6,15)/P-18:0); PC(20:5(7Z,9Z,11E,13E,17Z)-3OH(5,6,15)/P-18:1(11Z)); PC(20:5(7Z,9Z,11E,13E,17Z)-3OH(5,6,15)/P-18:1(9Z)); PC(22:0/18:1(12Z)-2OH(9,10)); PC(22:0/18:1(12Z)-O(9S,10R)); PC(22:0/18:1(9Z)-O(12,13)); PC(22:0/18:2(10E,12Z)+=O(9)); PC(22:0/18:2(9Z,11E)+=O(13)); PC(22:0/18:3(10,12,15)-OH(9)); PC(22:0/18:3(9,11,15)-OH(13)); PC(22:0/20:3(5Z,11Z,14Z)-O(8,9)); PC(22:0/20:3(5Z,8Z,11Z)-O(14R,15S)); PC(22:0/20:3(5Z,8Z,14Z)-O(11S,12R)); PC(22:0/20:3(6,8,11)-OH(5)); PC(22:0/20:3(8Z,11Z,14Z)-2OH(5,6)); PC(22:0/20:3(8Z,11Z,14Z)-O(5,6)); PC(22:0/20:4(5E,8Z,12Z,14Z)-OH(11R)); PC(22:0/20:4(5Z,7E,11Z,14Z)-OH(9)); PC(22:0/20:4(5Z,8Z,10E,14Z)-OH(12S)); PC(22:0/20:4(5Z,8Z,11Z,13E)+=O(15)); PC(22:0/20:4(5Z,8Z,11Z,13E)-OH(15S)); PC(22:0/20:4(5Z,8Z,11Z,14Z)-OH(16R)); PC(22:0/20:4(5Z,8Z,11Z,14Z)-OH(17)); PC(22:0/20:4(5Z,8Z,11Z,14Z)-OH(18R)); PC(22:0/20:4(5Z,8Z,11Z,14Z)-OH(19S)); PC(22:0/20:4(5Z,8Z,11Z,14Z)-OH(20)); PC(22:0/20:4(6E,8Z,11Z,13E)-2OH(5S,15S)); PC(22:0/20:4(6E,8Z,11Z,14Z)+=O(5)); PC(22:0/20:4(6E,8Z,11Z,14Z)-OH(5S)); PC(22:0/20:4(6Z,8E,10E,14Z)-2OH(5S,12R)); PC(22:0/20:4(7E,9E,11Z,13E)-3OH(5S,6R,15S)); PC(22:0/20:4(8Z,11Z,14Z,17Z)-2OH(5S,6R)); PC(22:0/20:5(5Z,8Z,10E,14Z,17Z)-OH(12)); PC(22:0/20:5(5Z,8Z,11Z,14Z,16E)-OH(18)); PC(22:0/20:5(5Z,8Z,11Z,14Z,16E)-OH(18R)); PC(22:0/20:5(6E,8Z,11Z,14Z,17Z)-OH(5)); PC(22:0/20:5(7Z,9Z,11E,13E,17Z)-3OH(5,6,15)); PC(22:0/22:5(4Z,7Z,10Z,13Z,19Z)-O(16,17)); PC(22:0/22:6(4Z,7Z,10Z,12E,16Z,19Z)-OH(14)); PC(22:0/22:6(4Z,7Z,10Z,13E,15E,19Z)-OH(17)); PC(22:0/22:6(4Z,7Z,11E,13Z,15E,19Z)-2OH(10S,17)); PC(22:0/22:6(4Z,8Z,10Z,13Z,16Z,19Z)-OH(7)); PC(22:0/22:6(5Z,7Z,10Z,13Z,16Z,19Z)-OH(4)); PC(22:0/22:6(5Z,8E,10Z,13Z,15E,19Z)-2OH(7S, 17S)); PC(22:0/5-iso PGF2VI); PC(22:0/6 keto-PGF1alpha); PC(22:0/LTE4); PC(22:0/PGD1); PC(22:0/PGD2); PC(22:0/PGE1); PC(22:0/PGE2); PC(22:0/PGF1alpha); PC(22:0/PGF2alpha); PC(22:0/PGJ2); PC(22:0/TXB2); PC(22:1(13Z)/18:1(12Z)-2OH(9,10)); PC(22:1(13Z)/18:1(12Z)-O(9S,10R)); PC(22:1(13Z)/18:1(9Z)-O(12,13)); PC(22:1(13Z)/18:2(10E,12Z)+=O(9)); PC(22:1(13Z)/18:2(9Z,11E)+=O(13)); PC(22:1(13Z)/18:3(10,12,15)-OH(9)); PC(22:1(13Z)/18:3(9,11,15)-OH(13)); PC(22:1(13Z)/20:3(5Z,11Z,14Z)-O(8,9)); PC(22:1(13Z)/20:3(5Z,8Z,11Z)-O(14R,15S)); PC(22:1(13Z)/20:3(5Z,8Z,14Z)-O(11S,12R)); PC(22:1(13Z)/20:3(6,8,11)-OH(5)); PC(22:1(13Z)/20:3(8Z,11Z,14Z)-2OH(5,6)); PC(22:1(13Z)/20:3(8Z,11Z,14Z)-O(5,6)); PC(22:1(13Z)/20:4(5E,8Z,12Z,14Z)-OH(11R)); PC(22:1(13Z)/20:4(5Z,7E,11Z,14Z)-OH(9)); PC(22:1(13Z)/20:4(5Z,8Z,10E,14Z)-OH(12S)); PC(22:1(13Z)/20:4(5Z,8Z,11Z,13E)+=O(15)); PC(22:1(13Z)/20:4(5Z,8Z,11Z,13E)-OH(15S)); PC(22:1(13Z)/20:4(5Z,8Z,11Z,14Z)-OH(16R)); PC(22:1(13Z)/20:4(5Z,8Z,11Z,14Z)-OH(17)); PC(22:1(13Z)/20:4(5Z,8Z,11Z,14Z)-OH(18R)); PC(22:1(13Z)/20:4(5Z,8Z,11Z,14Z)-OH(19S)); PC(22:1(13Z)/20:4(5Z,8Z,11Z,14Z)-OH(20)); PC(22:1(13Z)/20:4(6E,8Z,11Z,13E)-2OH(5S,15S)); PC(22:1(13Z)/20:4(6E,8Z,11Z,14Z)+=O(5)); PC(22:1(13Z)/20:4(6E,8Z,11Z,14Z)-OH(5S)); PC(22:1(13Z)/20:4(6Z,8E,10E,14Z)-2OH(5S,12R)); PC(22:1(13Z)/20:4(7E,9E,11Z,13E)-3OH(5S,6R,15S)); PC(22:1(13Z)/20:4(8Z,11Z,14Z,17Z)-2OH(5S,6R)); PC(22:1(13Z)/20:5(5Z,8Z,10E,14Z,17Z)-OH(12)); PC(22:1(13Z)/20:5(5Z,8Z,11Z,14Z,16E)-OH(18)); PC(22:1(13Z)/20:5(5Z,8Z,11Z,14Z,16E)-OH(18R)); PC(22:1(13Z)/20:5(6E,8Z,11Z,14Z,17Z)-OH(5)); PC(22:1(13Z)/20:5(7Z,9Z,11E,13E,17Z)-3OH(5,6,15)); PC(22:1(13Z)/22:5(4Z,7Z,10Z,13Z,19Z)-O(16,17)); PC(22:1(13Z)/22:6(4Z,7Z,10Z,12E,16Z,19Z)-OH(14)); PC(22:1(13Z)/22:6(4Z,7Z,10Z,13E,15E,19Z)-OH(17)); PC(22:1(13Z)/22:6(4Z,7Z,11E,13Z,15E,19Z)-2OH(10S,17)); PC(22:1(13Z)/22:6(4Z,8Z,10Z,13Z,16Z,19Z)-OH(7)); PC(22:1(13Z)/22:6(5Z,7Z,10Z,13Z,16Z,19Z)-OH(4)); PC(22:1(13Z)/22:6(5Z,8E,10Z,13Z,15E,19Z)-2OH(7S, 17S)); PC(22:1(13Z)/5-iso PGF2VI); PC(22:1(13Z)/6 keto-PGF1alpha); PC(22:1(13Z)/LTE4); PC(22:1(13Z)/PGD1); PC(22:1(13Z)/PGD2); PC(22:1(13Z)/PGE1); PC(22:1(13Z)/PGE2); PC(22:1(13Z)/PGF1alpha); PC(22:1(13Z)/PGF2alpha); PC(22:1(13Z)/PGJ2); PC(22:1(13Z)/TXB2); PC(22:2(13Z,16Z)/18:1(12Z)-2OH(9,10)); PC(22:2(13Z,16Z)/18:1(12Z)-O(9S,10R)); PC(22:2(13Z,16Z)/18:1(9Z)-O(12,13)); PC(22:2(13Z,16Z)/18:2(10E,12Z)+=O(9)); PC(22:2(13Z,16Z)/18:2(9Z,11E)+=O(13)); PC(22:2(13Z,16Z)/18:3(10,12,15)-OH(9)); PC(22:2(13Z,16Z)/18:3(9,11,15)-OH(13)); PC(22:2(13Z,16Z)/20:3(5Z,11Z,14Z)-O(8,9)); PC(22:2(13Z,16Z)/20:3(5Z,8Z,11Z)-O(14R,15S)); PC(22:2(13Z,16Z)/20:3(5Z,8Z,14Z)-O(11S,12R)); PC(22:2(13Z,16Z)/20:3(6,8,11)-OH(5)); PC(22:2(13Z,16Z)/20:3(8Z,11Z,14Z)-2OH(5,6)); PC(22:2(13Z,16Z)/20:3(8Z,11Z,14Z)-O(5,6)); PC(22:2(13Z,16Z)/20:4(5E,8Z,12Z,14Z)-OH(11R)); PC(22:2(13Z,16Z)/20:4(5Z,7E,11Z,14Z)-OH(9)); PC(22:2(13Z,16Z)/20:4(5Z,8Z,10E,14Z)-OH(12S)); PC(22:2(13Z,16Z)/20:4(5Z,8Z,11Z,13E)+=O(15)); PC(22:2(13Z,16Z)/20:4(5Z,8Z,11Z,13E)-OH(15S)); PC(22:2(13Z,16Z)/20:4(5Z,8Z,11Z,14Z)-OH(16R)); PC(22:2(13Z,16Z)/20:4(5Z,8Z,11Z,14Z)-OH(17)); PC(22:2(13Z,16Z)/20:4(5Z,8Z,11Z,14Z)-OH(18R)); PC(22:2(13Z,16Z)/20:4(5Z,8Z,11Z,14Z)-OH(19S)); PC(22:2(13Z,16Z)/20:4(5Z,8Z,11Z,14Z)-OH(20)); PC(22:2(13Z,16Z)/20:4(6E,8Z,11Z,13E)-2OH(5S,15S)); PC(22:2(13Z,16Z)/20:4(6E,8Z,11Z,14Z)+=O(5)); PC(22:2(13Z,16Z)/20:4(6E,8Z,11Z,14Z)-OH(5S)); PC(22:2(13Z,16Z)/20:4(6Z,8E,10E,14Z)-2OH(5S,12R)); PC(22:2(13Z,16Z)/20:4(7E,9E,11Z,13E)-3OH(5S,6R,15S)); PC(22:2(13Z,16Z)/20:4(8Z,11Z,14Z,17Z)-2OH(5S,6R)); PC(22:2(13Z,16Z)/20:5(5Z,8Z,10E,14Z,17Z)-OH(12)); PC(22:2(13Z,16Z)/20:5(5Z,8Z,11Z,14Z,16E)-OH(18)); PC(22:2(13Z,16Z)/20:5(5Z,8Z,11Z,14Z,16E)-OH(18R)); PC(22:2(13Z,16Z)/20:5(6E,8Z,11Z,14Z,17Z)-OH(5)); PC(22:2(13Z,16Z)/20:5(7Z,9Z,11E,13E,17Z)-3OH(5,6,15)); PC(22:2(13Z,16Z)/22:5(4Z,7Z,10Z,13Z,19Z)-O(16,17)); PC(22:2(13Z,16Z)/22:6(4Z,7Z,10Z,12E,16Z,19Z)-OH(14)); PC(22:2(13Z,16Z)/22:6(4Z,7Z,10Z,13E,15E,19Z)-OH(17)); PC(22:2(13Z,16Z)/22:6(4Z,7Z,11E,13Z,15E,19Z)-2OH(10S,17)); PC(22:2(13Z,16Z)/22:6(4Z,8Z,10Z,13Z,16Z,19Z)-OH(7)); PC(22:2(13Z,16Z)/22:6(5Z,7Z,10Z,13Z,16Z,19Z)-OH(4)); PC(22:2(13Z,16Z)/22:6(5Z,8E,10Z,13Z,15E,19Z)-2OH(7S, 17S)); PC(22:2(13Z,16Z)/5-iso PGF2VI); PC(22:2(13Z,16Z)/6 keto-PGF1alpha); PC(22:2(13Z,16Z)/LTE4); PC(22:2(13Z,16Z)/PGD1); PC(22:2(13Z,16Z)/PGD2); PC(22:2(13Z,16Z)/PGE1); PC(22:2(13Z,16Z)/PGE2); PC(22:2(13Z,16Z)/PGF1alpha); PC(22:2(13Z,16Z)/PGF2alpha); PC(22:2(13Z,16Z)/PGJ2); PC(22:2(13Z,16Z)/TXB2); PC(22:3(10Z,13Z,16Z)/18:1(12Z)-2OH(9,10)); PC(22:3(10Z,13Z,16Z)/18:1(12Z)-O(9S,10R)); PC(22:3(10Z,13Z,16Z)/18:1(9Z)-O(12,13)); PC(22:3(10Z,13Z,16Z)/18:2(10E,12Z)+=O(9)); PC(22:3(10Z,13Z,16Z)/18:2(9Z,11E)+=O(13)); PC(22:3(10Z,13Z,16Z)/18:3(10,12,15)-OH(9)); PC(22:3(10Z,13Z,16Z)/18:3(9,11,15)-OH(13)); PC(22:3(10Z,13Z,16Z)/20:3(5Z,11Z,14Z)-O(8,9)); PC(22:3(10Z,13Z,16Z)/20:3(5Z,8Z,11Z)-O(14R,15S)); PC(22:3(10Z,13Z,16Z)/20:3(5Z,8Z,14Z)-O(11S,12R)); PC(22:3(10Z,13Z,16Z)/20:3(6,8,11)-OH(5)); PC(22:3(10Z,13Z,16Z)/20:3(8Z,11Z,14Z)-2OH(5,6)); PC(22:3(10Z,13Z,16Z)/20:3(8Z,11Z,14Z)-O(5,6)); PC(22:3(10Z,13Z,16Z)/20:4(5E,8Z,12Z,14Z)-OH(11R)); PC(22:3(10Z,13Z,16Z)/20:4(5Z,7E,11Z,14Z)-OH(9)); PC(22:3(10Z,13Z,16Z)/20:4(5Z,8Z,10E,14Z)-OH(12S)); PC(22:3(10Z,13Z,16Z)/20:4(5Z,8Z,11Z,13E)+=O(15)); PC(22:3(10Z,13Z,16Z)/20:4(5Z,8Z,11Z,13E)-OH(15S)); PC(22:3(10Z,13Z,16Z)/20:4(5Z,8Z,11Z,14Z)-OH(16R)); PC(22:3(10Z,13Z,16Z)/20:4(5Z,8Z,11Z,14Z)-OH(17)); PC(22:3(10Z,13Z,16Z)/20:4(5Z,8Z,11Z,14Z)-OH(18R)); PC(22:3(10Z,13Z,16Z)/20:4(5Z,8Z,11Z,14Z)-OH(19S)); PC(22:3(10Z,13Z,16Z)/20:4(5Z,8Z,11Z,14Z)-OH(20)); PC(22:3(10Z,13Z,16Z)/20:4(6E,8Z,11Z,13E)-2OH(5S,15S)); PC(22:3(10Z,13Z,16Z)/20:4(6E,8Z,11Z,14Z)+=O(5)); PC(22:3(10Z,13Z,16Z)/20:4(6E,8Z,11Z,14Z)-OH(5S)); PC(22:3(10Z,13Z,16Z)/20:4(6Z,8E,10E,14Z)-2OH(5S,12R)); PC(22:3(10Z,13Z,16Z)/20:4(7E,9E,11Z,13E)-3OH(5S,6R,15S)); PC(22:3(10Z,13Z,16Z)/20:4(8Z,11Z,14Z,17Z)-2OH(5S,6R)); PC(22:3(10Z,13Z,16Z)/20:5(5Z,8Z,10E,14Z,17Z)-OH(12)); PC(22:3(10Z,13Z,16Z)/20:5(5Z,8Z,11Z,14Z,16E)-OH(18)); PC(22:3(10Z,13Z,16Z)/20:5(5Z,8Z,11Z,14Z,16E)-OH(18R)); PC(22:3(10Z,13Z,16Z)/20:5(6E,8Z,11Z,14Z,17Z)-OH(5)); PC(22:3(10Z,13Z,16Z)/20:5(7Z,9Z,11E,13E,17Z)-3OH(5,6,15)); PC(22:3(10Z,13Z,16Z)/22:5(4Z,7Z,10Z,13Z,19Z)-O(16,17)); PC(22:3(10Z,13Z,16Z)/22:6(4Z,7Z,10Z,12E,16Z,19Z)-OH(14)); PC(22:3(10Z,13Z,16Z)/22:6(4Z,7Z,10Z,13E,15E,19Z)-OH(17)); PC(22:3(10Z,13Z,16Z)/22:6(4Z,7Z,11E,13Z,15E,19Z)-2OH(10S,17)); PC(22:3(10Z,13Z,16Z)/22:6(4Z,8Z,10Z,13Z,16Z,19Z)-OH(7)); PC(22:3(10Z,13Z,16Z)/22:6(5Z,7Z,10Z,13Z,16Z,19Z)-OH(4)); PC(22:3(10Z,13Z,16Z)/22:6(5Z,8E,10Z,13Z,15E,19Z)-2OH(7S, 17S)); PC(22:3(10Z,13Z,16Z)/5-iso PGF2VI); PC(22:3(10Z,13Z,16Z)/6 keto-PGF1alpha); PC(22:3(10Z,13Z,16Z)/LTE4); PC(22:3(10Z,13Z,16Z)/PGD1); PC(22:3(10Z,13Z,16Z)/PGD2); PC(22:3(10Z,13Z,16Z)/PGE1); PC(22:3(10Z,13Z,16Z)/PGE2); PC(22:3(10Z,13Z,16Z)/PGF1alpha); PC(22:3(10Z,13Z,16Z)/PGF2alpha); PC(22:3(10Z,13Z,16Z)/PGJ2); PC(22:3(10Z,13Z,16Z)/TXB2); PC(22:4(7Z,10Z,13Z,16Z)/18:1(12Z)-2OH(9,10)); PC(22:4(7Z,10Z,13Z,16Z)/18:1(12Z)-O(9S,10R)); PC(22:4(7Z,10Z,13Z,16Z)/18:1(9Z)-O(12,13)); PC(22:4(7Z,10Z,13Z,16Z)/18:2(10E,12Z)+=O(9)); PC(22:4(7Z,10Z,13Z,16Z)/18:2(9Z,11E)+=O(13)); PC(22:4(7Z,10Z,13Z,16Z)/18:3(10,12,15)-OH(9)); PC(22:4(7Z,10Z,13Z,16Z)/18:3(9,11,15)-OH(13)); PC(22:4(7Z,10Z,13Z,16Z)/20:3(5Z,11Z,14Z)-O(8,9)); PC(22:4(7Z,10Z,13Z,16Z)/20:3(5Z,8Z,11Z)-O(14R,15S)); PC(22:4(7Z,10Z,13Z,16Z)/20:3(5Z,8Z,14Z)-O(11S,12R)); PC(22:4(7Z,10Z,13Z,16Z)/20:3(6,8,11)-OH(5)); PC(22:4(7Z,10Z,13Z,16Z)/20:3(8Z,11Z,14Z)-2OH(5,6)); PC(22:4(7Z,10Z,13Z,16Z)/20:3(8Z,11Z,14Z)-O(5,6)); PC(22:4(7Z,10Z,13Z,16Z)/20:4(5E,8Z,12Z,14Z)-OH(11R)); PC(22:4(7Z,10Z,13Z,16Z)/20:4(5Z,7E,11Z,14Z)-OH(9)); PC(22:4(7Z,10Z,13Z,16Z)/20:4(5Z,8Z,10E,14Z)-OH(12S)); PC(22:4(7Z,10Z,13Z,16Z)/20:4(5Z,8Z,11Z,13E)+=O(15)); PC(22:4(7Z,10Z,13Z,16Z)/20:4(5Z,8Z,11Z,13E)-OH(15S)); PC(22:4(7Z,10Z,13Z,16Z)/20:4(5Z,8Z,11Z,14Z)-OH(16R)); PC(22:4(7Z,10Z,13Z,16Z)/20:4(5Z,8Z,11Z,14Z)-OH(17)); PC(22:4(7Z,10Z,13Z,16Z)/20:4(5Z,8Z,11Z,14Z)-OH(18R)); PC(22:4(7Z,10Z,13Z,16Z)/20:4(5Z,8Z,11Z,14Z)-OH(19S)); PC(22:4(7Z,10Z,13Z,16Z)/20:4(5Z,8Z,11Z,14Z)-OH(20)); PC(22:4(7Z,10Z,13Z,16Z)/20:4(6E,8Z,11Z,13E)-2OH(5S,15S)); PC(22:4(7Z,10Z,13Z,16Z)/20:4(6E,8Z,11Z,14Z)+=O(5)); PC(22:4(7Z,10Z,13Z,16Z)/20:4(6E,8Z,11Z,14Z)-OH(5S)); PC(22:4(7Z,10Z,13Z,16Z)/20:4(6Z,8E,10E,14Z)-2OH(5S,12R)); PC(22:4(7Z,10Z,13Z,16Z)/20:4(7E,9E,11Z,13E)-3OH(5S,6R,15S)); PC(22:4(7Z,10Z,13Z,16Z)/20:4(8Z,11Z,14Z,17Z)-2OH(5S,6R)); PC(22:4(7Z,10Z,13Z,16Z)/20:5(5Z,8Z,10E,14Z,17Z)-OH(12)); PC(22:4(7Z,10Z,13Z,16Z)/20:5(5Z,8Z,11Z,14Z,16E)-OH(18)); PC(22:4(7Z,10Z,13Z,16Z)/20:5(5Z,8Z,11Z,14Z,16E)-OH(18R)); PC(22:4(7Z,10Z,13Z,16Z)/20:5(6E,8Z,11Z,14Z,17Z)-OH(5)); PC(22:4(7Z,10Z,13Z,16Z)/20:5(7Z,9Z,11E,13E,17Z)-3OH(5,6,15)); PC(22:4(7Z,10Z,13Z,16Z)/22:5(4Z,7Z,10Z,13Z,19Z)-O(16,17)); PC(22:4(7Z,10Z,13Z,16Z)/22:6(4Z,7Z,10Z,12E,16Z,19Z)-OH(14)); PC(22:4(7Z,10Z,13Z,16Z)/22:6(4Z,7Z,10Z,13E,15E,19Z)-OH(17)); PC(22:4(7Z,10Z,13Z,16Z)/22:6(4Z,7Z,11E,13Z,15E,19Z)-2OH(10S,17)); PC(22:4(7Z,10Z,13Z,16Z)/22:6(4Z,8Z,10Z,13Z,16Z,19Z)-OH(7)); PC(22:4(7Z,10Z,13Z,16Z)/22:6(5Z,7Z,10Z,13Z,16Z,19Z)-OH(4)); PC(22:4(7Z,10Z,13Z,16Z)/22:6(5Z,8E,10Z,13Z,15E,19Z)-2OH(7S, 17S)); PC(22:4(7Z,10Z,13Z,16Z)/5-iso PGF2VI); PC(22:4(7Z,10Z,13Z,16Z)/6 keto-PGF1alpha); PC(22:4(7Z,10Z,13Z,16Z)/LTE4); PC(22:4(7Z,10Z,13Z,16Z)/PGD1); PC(22:4(7Z,10Z,13Z,16Z)/PGD2); PC(22:4(7Z,10Z,13Z,16Z)/PGE1); PC(22:4(7Z,10Z,13Z,16Z)/PGE2); PC(22:4(7Z,10Z,13Z,16Z)/PGF1alpha); PC(22:4(7Z,10Z,13Z,16Z)/PGF2alpha); PC(22:4(7Z,10Z,13Z,16Z)/PGJ2); PC(22:4(7Z,10Z,13Z,16Z)/TXB2); PC(22:5(4Z,7Z,10Z,13Z,16Z)/18:1(12Z)-2OH(9,10)); PC(22:5(4Z,7Z,10Z,13Z,16Z)/18:1(12Z)-O(9S,10R)); PC(22:5(4Z,7Z,10Z,13Z,16Z)/18:1(9Z)-O(12,13)); PC(22:5(4Z,7Z,10Z,13Z,16Z)/18:2(10E,12Z)+=O(9)); PC(22:5(4Z,7Z,10Z,13Z,16Z)/18:2(9Z,11E)+=O(13)); PC(22:5(4Z,7Z,10Z,13Z,16Z)/18:3(10,12,15)-OH(9)); PC(22:5(4Z,7Z,10Z,13Z,16Z)/18:3(9,11,15)-OH(13)); PC(22:5(4Z,7Z,10Z,13Z,16Z)/20:3(5Z,11Z,14Z)-O(8,9)); PC(22:5(4Z,7Z,10Z,13Z,16Z)/20:3(5Z,8Z,11Z)-O(14R,15S)); PC(22:5(4Z,7Z,10Z,13Z,16Z)/20:3(5Z,8Z,14Z)-O(11S,12R)); PC(22:5(4Z,7Z,10Z,13Z,16Z)/20:3(6,8,11)-OH(5)); PC(22:5(4Z,7Z,10Z,13Z,16Z)/20:3(8Z,11Z,14Z)-2OH(5,6)); PC(22:5(4Z,7Z,10Z,13Z,16Z)/20:3(8Z,11Z,14Z)-O(5,6)); PC(22:5(4Z,7Z,10Z,13Z,16Z)/20:4(5E,8Z,12Z,14Z)-OH(11R)); PC(22:5(4Z,7Z,10Z,13Z,16Z)/20:4(5Z,7E,11Z,14Z)-OH(9)); PC(22:5(4Z,7Z,10Z,13Z,16Z)/20:4(5Z,8Z,10E,14Z)-OH(12S)); PC(22:5(4Z,7Z,10Z,13Z,16Z)/20:4(5Z,8Z,11Z,13E)+=O(15)); PC(22:5(4Z,7Z,10Z,13Z,16Z)/20:4(5Z,8Z,11Z,13E)-OH(15S)); PC(22:5(4Z,7Z,10Z,13Z,16Z)/20:4(5Z,8Z,11Z,14Z)-OH(16R)); PC(22:5(4Z,7Z,10Z,13Z,16Z)/20:4(5Z,8Z,11Z,14Z)-OH(17)); PC(22:5(4Z,7Z,10Z,13Z,16Z)/20:4(5Z,8Z,11Z,14Z)-OH(18R)); PC(22:5(4Z,7Z,10Z,13Z,16Z)/20:4(5Z,8Z,11Z,14Z)-OH(19S)); PC(22:5(4Z,7Z,10Z,13Z,16Z)/20:4(5Z,8Z,11Z,14Z)-OH(20)); PC(22:5(4Z,7Z,10Z,13Z,16Z)/20:4(6E,8Z,11Z,13E)-2OH(5S,15S)); PC(22:5(4Z,7Z,10Z,13Z,16Z)/20:4(6E,8Z,11Z,14Z)+=O(5)); PC(22:5(4Z,7Z,10Z,13Z,16Z)/20:4(6E,8Z,11Z,14Z)-OH(5S)); PC(22:5(4Z,7Z,10Z,13Z,16Z)/20:4(6Z,8E,10E,14Z)-2OH(5S,12R)); PC(22:5(4Z,7Z,10Z,13Z,16Z)/20:4(7E,9E,11Z,13E)-3OH(5S,6R,15S)); PC(22:5(4Z,7Z,10Z,13Z,16Z)/20:4(8Z,11Z,14Z,17Z)-2OH(5S,6R)); PC(22:5(4Z,7Z,10Z,13Z,16Z)/20:5(5Z,8Z,10E,14Z,17Z)-OH(12)); PC(22:5(4Z,7Z,10Z,13Z,16Z)/20:5(5Z,8Z,11Z,14Z,16E)-OH(18)); PC(22:5(4Z,7Z,10Z,13Z,16Z)/20:5(5Z,8Z,11Z,14Z,16E)-OH(18R)); PC(22:5(4Z,7Z,10Z,13Z,16Z)/20:5(6E,8Z,11Z,14Z,17Z)-OH(5)); PC(22:5(4Z,7Z,10Z,13Z,16Z)/20:5(7Z,9Z,11E,13E,17Z)-3OH(5,6,15)); PC(22:5(4Z,7Z,10Z,13Z,16Z)/22:5(4Z,7Z,10Z,13Z,19Z)-O(16,17)); PC(22:5(4Z,7Z,10Z,13Z,16Z)/22:6(4Z,7Z,10Z,12E,16Z,19Z)-OH(14)); PC(22:5(4Z,7Z,10Z,13Z,16Z)/22:6(4Z,7Z,10Z,13E,15E,19Z)-OH(17)); PC(22:5(4Z,7Z,10Z,13Z,16Z)/22:6(4Z,7Z,11E,13Z,15E,19Z)-2OH(10S,17)); PC(22:5(4Z,7Z,10Z,13Z,16Z)/22:6(4Z,8Z,10Z,13Z,16Z,19Z)-OH(7)); PC(22:5(4Z,7Z,10Z,13Z,16Z)/22:6(5Z,7Z,10Z,13Z,16Z,19Z)-OH(4)); PC(22:5(4Z,7Z,10Z,13Z,16Z)/22:6(5Z,8E,10Z,13Z,15E,19Z)-2OH(7S, 17S)); PC(22:5(4Z,7Z,10Z,13Z,16Z)/5-iso PGF2VI); PC(22:5(4Z,7Z,10Z,13Z,16Z)/6 keto-PGF1alpha); PC(22:5(4Z,7Z,10Z,13Z,16Z)/LTE4); PC(22:5(4Z,7Z,10Z,13Z,16Z)/PGD1); PC(22:5(4Z,7Z,10Z,13Z,16Z)/PGD2); PC(22:5(4Z,7Z,10Z,13Z,16Z)/PGE1); PC(22:5(4Z,7Z,10Z,13Z,16Z)/PGE2); PC(22:5(4Z,7Z,10Z,13Z,16Z)/PGF1alpha); PC(22:5(4Z,7Z,10Z,13Z,16Z)/PGF2alpha); PC(22:5(4Z,7Z,10Z,13Z,16Z)/PGJ2); PC(22:5(4Z,7Z,10Z,13Z,16Z)/TXB2); PC(22:5(4Z,7Z,10Z,13Z,19Z)-O(16,17)/14:0); PC(22:5(4Z,7Z,10Z,13Z,19Z)-O(16,17)/14:1(9Z)); PC(22:5(4Z,7Z,10Z,13Z,19Z)-O(16,17)/15:0); PC(22:5(4Z,7Z,10Z,13Z,19Z)-O(16,17)/16:0); PC(22:5(4Z,7Z,10Z,13Z,19Z)-O(16,17)/16:1(9Z)); PC(22:5(4Z,7Z,10Z,13Z,19Z)-O(16,17)/17:0); PC(22:5(4Z,7Z,10Z,13Z,19Z)-O(16,17)/18:0); PC(22:5(4Z,7Z,10Z,13Z,19Z)-O(16,17)/18:1(11Z)); PC(22:5(4Z,7Z,10Z,13Z,19Z)-O(16,17)/18:1(9Z)); PC(22:5(4Z,7Z,10Z,13Z,19Z)-O(16,17)/18:2(9Z,12Z)); PC(22:5(4Z,7Z,10Z,13Z,19Z)-O(16,17)/18:3(6Z,9Z,12Z)); PC(22:5(4Z,7Z,10Z,13Z,19Z)-O(16,17)/18:3(9Z,12Z,15Z)); PC(22:5(4Z,7Z,10Z,13Z,19Z)-O(16,17)/18:4(6Z,9Z,12Z,15Z)); PC(22:5(4Z,7Z,10Z,13Z,19Z)-O(16,17)/20:0); PC(22:5(4Z,7Z,10Z,13Z,19Z)-O(16,17)/20:1(11Z)); PC(22:5(4Z,7Z,10Z,13Z,19Z)-O(16,17)/20:2(11Z,14Z)); PC(22:5(4Z,7Z,10Z,13Z,19Z)-O(16,17)/20:3(5Z,8Z,11Z)); PC(22:5(4Z,7Z,10Z,13Z,19Z)-O(16,17)/20:3(8Z,11Z,14Z)); PC(22:5(4Z,7Z,10Z,13Z,19Z)-O(16,17)/20:4(5Z,8Z,11Z,14Z)); PC(22:5(4Z,7Z,10Z,13Z,19Z)-O(16,17)/20:4(8Z,11Z,14Z,17Z)); PC(22:5(4Z,7Z,10Z,13Z,19Z)-O(16,17)/20:5(5Z,8Z,11Z,14Z,17Z)); PC(22:5(4Z,7Z,10Z,13Z,19Z)-O(16,17)/22:0); PC(22:5(4Z,7Z,10Z,13Z,19Z)-O(16,17)/22:1(13Z)); PC(22:5(4Z,7Z,10Z,13Z,19Z)-O(16,17)/22:2(13Z,16Z)); PC(22:5(4Z,7Z,10Z,13Z,19Z)-O(16,17)/22:3(10Z,13Z,16Z)); PC(22:5(4Z,7Z,10Z,13Z,19Z)-O(16,17)/22:4(7Z,10Z,13Z,16Z)); PC(22:5(4Z,7Z,10Z,13Z,19Z)-O(16,17)/22:5(4Z,7Z,10Z,13Z,16Z)); PC(22:5(4Z,7Z,10Z,13Z,19Z)-O(16,17)/22:5(7Z,10Z,13Z,16Z,19Z)); PC(22:5(4Z,7Z,10Z,13Z,19Z)-O(16,17)/22:6(4Z,7Z,10Z,13Z,16Z,19Z)); PC(22:5(4Z,7Z,10Z,13Z,19Z)-O(16,17)/24:0); PC(22:5(4Z,7Z,10Z,13Z,19Z)-O(16,17)/24:1(15Z)); PC(22:5(4Z,7Z,10Z,13Z,19Z)-O(16,17)/2:0)